One subsystem of Reduced_model_CF_ZeLa_P8_Bio147 (LewisLabUCSD/iCHO3K), a genome-scale metabolic model of an organism or community that the file does not name: 284 reactions and 64 genes (part 1 of 2).

- H+ [cytosol] + 3-methyl-2-oxobutanoate [cytosol] ⇌ H+ [mitochondrion] + 3-methyl-2-oxobutanoate [mitochondrion]. 3-methyl-2-oxobutanoate mitochondrial transport via proton symport, no gene assigned.
- H+ [cytosol] + (s)-3-methyl-2-oxopentanoate [cytosol] ⇌ H+ [mitochondrion] + (s)-3-methyl-2-oxopentanoate [mitochondrion]. 3-Methyl-2-oxopentanoate mitochondrial transport via proton symport, no gene assigned.
- H+ [cytosol] + 4-methyl-2-oxopentanoate [cytosol] ⇌ H+ [mitochondrion] + 4-methyl-2-oxopentanoate [mitochondrion]. 4-methyl-2-oxopentanoate mitochondrial transport via proton symport, no gene assigned.
- H+ [cytosol] + 5,8,11,14,17-eicosapentenoic acid [mitochondrion] → H+ [mitochondrion] + 5,8,11,14,17-eicosapentenoic acid [cytosol]. Transport of 5, 8, 11, 14, 17-Eicosapentenoic Acid, Mitochondrial, encoded by Ucp1.
- H+ [cytosol] + acetoacetate [cytosol] ⇌ H+ [mitochondrion] + acetoacetate [mitochondrion]. Acetoacetate mitochondrial transport via H+ symport, encoded by Slc16a1.
- acetaldehyde [mitochondrion] ⇌ acetaldehyde [cytosol]. acetaldehyde mitochondrial diffusion, no gene assigned.
- H+ [cytosol] + Acetone [cytosol] ⇌ H+ [mitochondrion] + Acetone [mitochondrion]. acetone mitochondrial transport via proton symport, encoded by Slc16a1.
- o acetylcarnitine c9h17no4 [cytosol] → o acetylcarnitine c9h17no4 [mitochondrion]. O-acetylcarnintine transport into mitochondria via diffusion, encoded by Slc25a20.
- o acetylcarnitine c9h17no4 [cytosol] + l-carnitine [mitochondrion] ⇌ o acetylcarnitine c9h17no4 [mitochondrion] + l-carnitine [cytosol]. Mitochondrial Carrier (Mc) Tcdb:2.A.29.8.3, encoded by Slc25a20.
- l-carnitine [cytosol] + Lauroylcarnitine [mitochondrion] ⇌ l-carnitine [mitochondrion] + Lauroylcarnitine [cytosol]. HMR 2603, encoded by Slc25a20.
- l-carnitine [mitochondrion] → l-carnitine [cytosol]. L-carnitine transport out of mitochondria via diffusion, encoded by Slc25a20.
- l-carnitine [cytosol] + tridecanoylcarnitine [mitochondrion] ⇌ l-carnitine [mitochondrion] + tridecanoylcarnitine [cytosol]. HMR_2606, encoded by Slc25a20.
- CoA + Lauroylcarnitine ⇌ l-carnitine + dodecanoyl-coa (n-c12:0coa) in the mitochondrion. Carnitine O-Acetyltransferase, encoded by Crat or Cpt2.
- CoA + tridecanoylcarnitine ⇌ l-carnitine + tridecanoyl coenzyme a in the mitochondrion. Carnitine O-Acetyltransferase, encoded by Crat or Cpt2.
- l-carnitine [cytosol] + tetradecanoylcarnitine [mitochondrion] ⇌ l-carnitine [mitochondrion] + tetradecanoylcarnitine [cytosol]. HMR 2609, encoded by Slc25a20.
- 2 H+ + l-carnitine + 9e-tetradecenoyl coenzyme a ⇌ CoA + tetradecanoylcarnitine in the mitochondrion. Carnitine O-Acetyltransferase, encoded by Crat or Cpt2.
- l-carnitine [cytosol] + tetradecenoylcarnitine(7) [mitochondrion] ⇌ l-carnitine [mitochondrion] + tetradecenoylcarnitine(7) [cytosol]. HMR_2616, encoded by Slc25a20.
- l-carnitine + cis-7-tetradecenoyl-CoA ⇌ CoA + tetradecenoylcarnitine(7) in the mitochondrion. Carnitine O-Acetyltransferase, encoded by Crat or Cpt2.
- l-carnitine [cytosol] + tetradecenoylcarnitine(9) [mitochondrion] ⇌ l-carnitine [mitochondrion] + tetradecenoylcarnitine(9) [cytosol]. HMR 2621, encoded by Slc25a20.
- l-carnitine + (5Z)-tetradecenoyl-CoA(4-) ⇌ CoA + tetradecenoylcarnitine(9) in the mitochondrion. Carnitine O-Acetyltransferase, encoded by Crat or Cpt2.
- l-carnitine [cytosol] + pendtadenoyl carnitine [mitochondrion] ⇌ l-carnitine [mitochondrion] + pendtadenoyl carnitine [cytosol]. HMR 2624, encoded by Slc25a20.
- l-carnitine [cytosol] + trans-hexadec-2-enoyl carnitine [mitochondrion] ⇌ l-carnitine [mitochondrion] + trans-hexadec-2-enoyl carnitine [cytosol]. HMR 2634, encoded by Slc25a20.
- l-carnitine + 7z-hexadecenoyl coenzyme a ⇌ CoA + trans-hexadec-2-enoyl carnitine in the mitochondrion. Carnitine O-Acetyltransferase, encoded by Crat or Cpt2.
- l-carnitine [cytosol] + heptadecanoyl carnitine [mitochondrion] ⇌ l-carnitine [mitochondrion] + heptadecanoyl carnitine [cytosol]. HMR 2644, encoded by Slc25a20.
- l-carnitine [cytosol] + stearoylcarnitine [mitochondrion] ⇌ l-carnitine [mitochondrion] + stearoylcarnitine [cytosol]. HMR_2655, encoded by Slc25a20.
- l-carnitine + 13z-octadecenoyl coenzyme a ⇌ CoA + octadecenoyl carnitine in the mitochondrion. Carnitine O-Acetyltransferase, encoded by Crat or Cpt2.
- l-carnitine [mitochondrion] + octadecenoyl carnitine [cytosol] ⇌ l-carnitine [cytosol] + octadecenoyl carnitine [mitochondrion]. Mitochondrial Carrier (Mc) Tcdb:2.A.29.8.3, encoded by Slc25a20.
- l-carnitine [cytosol] + Vaccenyl carnitine [mitochondrion] ⇌ l-carnitine [mitochondrion] + Vaccenyl carnitine [cytosol]. HMR 2661, encoded by Slc25a20.
- CoA + Vaccenyl carnitine ⇌ l-carnitine + cis-vaccenoyl CoA in the mitochondrion. Carnitine O-Acetyltransferase, encoded by Crat or Cpt2.
- l-carnitine [mitochondrion] + elaidic carnitine [cytosol] ⇌ l-carnitine [cytosol] + elaidic carnitine [mitochondrion]. HMR 2667, encoded by Slc25a20.
- l-carnitine [cytosol] + octadecenoylcarnitine(11) [mitochondrion] ⇌ l-carnitine [mitochondrion] + octadecenoylcarnitine(11) [cytosol]. HMR 2670, encoded by Slc25a20.
- l-carnitine + 9e-octadecenoic acid ⇌ CoA + elaidic carnitine in the mitochondrion. Carnitine O-Acetyltransferase, encoded by Crat or Cpt2.
- l-carnitine + (7Z)-octadecenoyl-CoA ⇌ CoA + octadecenoylcarnitine(11) in the mitochondrion. Carnitine O-Acetyltransferase, encoded by Crat or Cpt2.
- l-carnitine [mitochondrion] + linoelaidyl carnitine [cytosol] ⇌ l-carnitine [cytosol] + linoelaidyl carnitine [mitochondrion]. HMR 2673, encoded by Slc25a20.
- l-carnitine [cytosol] + nonadecanoylcarnitine [mitochondrion] ⇌ l-carnitine [mitochondrion] + nonadecanoylcarnitine [cytosol]. HMR 2676, encoded by Slc25a20.
- CoA + nonadecanoylcarnitine ⇌ l-carnitine + nonadecanoyl coenzyme a in the mitochondrion. Carnitine O-Acetyltransferase, encoded by Crat or Cpt2.
- l-carnitine [cytosol] + arachidyl carnitine [mitochondrion] ⇌ l-carnitine [mitochondrion] + arachidyl carnitine [cytosol]. HMR 2679, encoded by Slc25a20.
- l-carnitine [cytosol] + eicosenoylcarnitine(7) [mitochondrion] ⇌ l-carnitine [mitochondrion] + eicosenoylcarnitine(7) [cytosol]. HMR 2682, encoded by Slc25a20.
- l-carnitine + 13z-eicosenoyl coenzyme a ⇌ CoA + eicosenoylcarnitine(7) in the mitochondrion. Carnitine O-Acetyltransferase, encoded by Crat or Cpt2.
- l-carnitine [cytosol] + eicosenoylcarnitine(9) [mitochondrion] ⇌ l-carnitine [mitochondrion] + eicosenoylcarnitine(9) [cytosol]. HMR 2685, encoded by Slc25a20.
- l-carnitine + 11z-eicosenoyl coenzyme a ⇌ CoA + eicosenoylcarnitine(9) in the mitochondrion. Carnitine O-Acetyltransferase, encoded by Crat or Cpt2.
- l-carnitine [cytosol] + eicosenoylcarnitine(11) [mitochondrion] ⇌ l-carnitine [mitochondrion] + eicosenoylcarnitine(11) [cytosol]. HMR 2688, encoded by Slc25a20.
- l-carnitine + 9z-eicosenoyl coenzyme a ⇌ CoA + eicosenoylcarnitine(11) in the mitochondrion. Carnitine O-Acetyltransferase, encoded by Crat or Cpt2.
- l-carnitine [mitochondrion] + 8z,11z-eicosadienoylcarnitine [cytosol] ⇌ l-carnitine [cytosol] + 8z,11z-eicosadienoylcarnitine [mitochondrion]. HMR 2691, encoded by Slc25a20.
- l-carnitine + 8z,11z-eicosadienoyl coenzyme a ⇌ CoA + 8z,11z-eicosadienoylcarnitine in the mitochondrion. Carnitine O-Acetyltransferase, encoded by Crat or Cpt2.
- l-carnitine [mitochondrion] + 5z,8z,11z-eicosatrienoylcarnitine [cytosol] ⇌ l-carnitine [cytosol] + 5z,8z,11z-eicosatrienoylcarnitine [mitochondrion]. HMR 2695, encoded by Slc25a20.
- l-carnitine + 5z,8z,11z-eicosatrienoyl coenzyme a ⇌ CoA + 5z,8z,11z-eicosatrienoylcarnitine in the mitochondrion. Carnitine O-Acetyltransferase, encoded by Crat or Cpt2.
- l-carnitine [cytosol] + heneicosanoylcarnitine [mitochondrion] ⇌ l-carnitine [mitochondrion] + heneicosanoylcarnitine [cytosol]. HMR 2700, encoded by Slc25a20.
- CoA + heneicosanoylcarnitine ⇌ l-carnitine + heneicosanoyl coenzyme a in the mitochondrion. Carnitine O-Acetyltransferase, encoded by Crat or Cpt2.
- l-carnitine [cytosol] + docosanoylcarnitine [mitochondrion] ⇌ l-carnitine [mitochondrion] + docosanoylcarnitine [cytosol]. HMR 2703, encoded by Slc25a20.
- CoA + docosanoylcarnitine ⇌ l-carnitine + docosanoyl coenzyme a in the mitochondrion. Carnitine O-Acetyltransferase, encoded by Crat or Cpt2.
- l-carnitine [cytosol] + docosenoylcarnitine [mitochondrion] ⇌ l-carnitine [mitochondrion] + docosenoylcarnitine [cytosol]. HMR 2706, encoded by Slc25a20.
- l-carnitine + Docosenoyl-CoA ⇌ CoA + docosenoylcarnitine in the mitochondrion. Carnitine O-Acetyltransferase, encoded by Crat or Cpt2.
- l-carnitine [cytosol] + docosenoylcarnitine(11) [mitochondrion] ⇌ l-carnitine [mitochondrion] + docosenoylcarnitine(11) [cytosol]. HMR 2709, encoded by Slc25a20.
- l-carnitine + 11z-docosenoyl coenzyme a ⇌ CoA + docosenoylcarnitine(11) in the mitochondrion. Carnitine O-Acetyltransferase, encoded by Crat or Cpt2.
- l-carnitine [cytosol] + octadecatrienoylcarnitine [mitochondrion] ⇌ l-carnitine [mitochondrion] + octadecatrienoylcarnitine [cytosol]. HMR 2712, encoded by Slc25a20.
- CoA + octadecatrienoylcarnitine ⇌ l-carnitine + (9Z,12Z,15Z-Octadecatrienoyl) coenzyme A in the mitochondrion. Carnitine O-Acetyltransferase, encoded by Crat or Cpt2.
- l-carnitine [mitochondrion] + stearidonyl carnitine [cytosol] ⇌ l-carnitine [cytosol] + stearidonyl carnitine [mitochondrion]. HMR 2715, encoded by Slc25a20.
- l-carnitine [mitochondrion] + eicosatetranoyl carnitine [cytosol] ⇌ l-carnitine [cytosol] + eicosatetranoyl carnitine [mitochondrion]. HMR 2718, encoded by Slc25a20.
- l-carnitine [mitochondrion] + O-timnodonyl-L-carnitine [cytosol] ⇌ l-carnitine [cytosol] + O-timnodonyl-L-carnitine [mitochondrion]. HMR 2722, encoded by Slc25a20.
- l-carnitine [mitochondrion] + clupanodonyl carnitine [cytosol] ⇌ l-carnitine [cytosol] + clupanodonyl carnitine [mitochondrion]. HMR 2727, encoded by Slc25a20.
- l-carnitine [cytosol] + cervonyl carnitine [mitochondrion] ⇌ l-carnitine [mitochondrion] + cervonyl carnitine [cytosol]. HMR 2731, encoded by Slc25a20.
- l-carnitine [mitochondrion] + 11z,14z,17z-eicosatrienoylcarnitine [cytosol] ⇌ l-carnitine [cytosol] + 11z,14z,17z-eicosatrienoylcarnitine [mitochondrion]. HMR 2734, encoded by Slc25a20.
- l-carnitine + 11z,14z,17z-eicosatrienoyl coenzyme a ⇌ CoA + 11z,14z,17z-eicosatrienoylcarnitine in the mitochondrion. Carnitine O-Acetyltransferase, encoded by Crat or Cpt2.
- l-carnitine [mitochondrion] + 13z,16z,19z-docosatrienoylcarnitine [cytosol] ⇌ l-carnitine [cytosol] + 13z,16z,19z-docosatrienoylcarnitine [mitochondrion]. HMR 2737, encoded by Slc25a20.
- l-carnitine + 13z,16z,19z-docosatrienoyl coenzyme a ⇌ CoA + 13z,16z,19z-docosatrienoylcarnitine in the mitochondrion. Carnitine O-Acetyltransferase, encoded by Crat or Cpt2.
- l-carnitine [mitochondrion] + 10z,13z,16z,19z-docosatetraenoylcarnitine [cytosol] ⇌ l-carnitine [cytosol] + 10z,13z,16z,19z-docosatetraenoylcarnitine [mitochondrion]. HMR 2740, encoded by Slc25a20.
- l-carnitine + 10z,13z,16z,19z-docosatetraenoyl coenzyme a ⇌ CoA + 10z,13z,16z,19z-docosatetraenoylcarnitine in the mitochondrion. Carnitine O-Acetyltransferase, encoded by Crat or Cpt2.
- l-carnitine [cytosol] + linoleyl carnitine [mitochondrion] ⇌ l-carnitine [mitochondrion] + linoleyl carnitine [cytosol]. HMR_2744, encoded by Slc25a20.
- l-carnitine [cytosol] + gamma-linolenyl carnitine [mitochondrion] ⇌ l-carnitine [mitochondrion] + gamma-linolenyl carnitine [cytosol]. HMR_2748, encoded by Slc25a20.
- l-carnitine [cytosol] + O-dihomo-gamma-linolenyl-L-carnitine [mitochondrion] ⇌ l-carnitine [mitochondrion] + O-dihomo-gamma-linolenyl-L-carnitine [cytosol]. HMR 2753, encoded by Slc25a20.
- l-carnitine [cytosol] + c20:4 carnitine [mitochondrion] ⇌ l-carnitine [mitochondrion] + c20:4 carnitine [cytosol]. HMR 2757, encoded by Slc25a20.
- l-carnitine [cytosol] + Docosa-4,7,10,13,16-pentaenoyl carnitine [mitochondrion] ⇌ l-carnitine [mitochondrion] + Docosa-4,7,10,13,16-pentaenoyl carnitine [cytosol]. HMR 2760, encoded by Slc25a20.
- l-carnitine [mitochondrion] + 10z,13z,16z-docosatrienoylcarnitine [cytosol] ⇌ l-carnitine [cytosol] + 10z,13z,16z-docosatrienoylcarnitine [mitochondrion]. HMR 2775, encoded by Slc25a20.
- l-carnitine + 10z,13z,16z-docosatrienoyl coenzyme a ⇌ CoA + 10z,13z,16z-docosatrienoylcarnitine in the mitochondrion. Carnitine O-Acetyltransferase, encoded by Crat or Cpt2.
- l-carnitine [cytosol] + c20:4 carnitine [peroxisome] → l-carnitine [peroxisome] + c20:4 carnitine [cytosol]. carnitine/acyl carnitine translocase, peroxisome, no gene assigned.
- l-carnitine [mitochondrion] + octanoyl carnitine [cytosol] ⇌ l-carnitine [cytosol] + octanoyl carnitine [mitochondrion]. Mitochondrial Carrier (Mc) Tcdb:2.A.29.8.3, encoded by Slc25a20.
- l-carnitine [mitochondrion] + L-Palmitoylcarnitine [cytosol] ⇌ l-carnitine [cytosol] + L-Palmitoylcarnitine [mitochondrion]. Mitochondrial Carrier (Mc) Tcdb:2.A.29.8.3, encoded by Slc25a20.
- l-carnitine [mitochondrion] + propionyl-carnitine [cytosol] ⇌ l-carnitine [cytosol] + propionyl-carnitine [mitochondrion]. Mitochondrial Carrier (Mc) Tcdb:2.A.29.8.3, encoded by Slc25a20.
- butyryl carnitine [cytosol] + l-carnitine [mitochondrion] ⇌ l-carnitine [cytosol] + butyryl carnitine [mitochondrion]. Mitochondrial Carrier (Mc) Tcdb:2.A.29.8.3, encoded by Slc25a20.
- H+ [cytosol] + acetate [cytosol] ⇌ H+ [mitochondrion] + acetate [mitochondrion]. acetate mitochondrial transport via proton symport, encoded by Slc16a1.
- adenosine [cytosol] ⇌ adenosine [mitochondrion]. adenosine facilated transport in mitochondria, encoded by LOC100754792.
- s-adenosyl-l-homocysteine [mitochondrion] ⇌ s-adenosyl-l-homocysteine [cytosol]. diffusion of S-Adenosyl-L-homocysteine, no gene assigned.
- s-adenosyl-l-methionine [cytosol] + s-adenosyl-l-homocysteine [mitochondrion] ⇌ s-adenosyl-l-homocysteine [cytosol] + s-adenosyl-l-methionine [mitochondrion]. S-Adenosyl-L-methionine reversible transport, mitochondrial, encoded by Slc25a26.
- s-adenosyl-l-methionine [cytosol] ⇌ s-adenosyl-l-methionine [mitochondrion]. diffusion of S-Adenosyl-L-methionine, encoded by Slc25a26.
- l-asparagine [cytosol] → l-asparagine [mitochondrion]. L-asparagine transport, mitochondrial, no gene assigned.
- adp c10h12n5o10p2 [cytosol] + atp c10h12n5o13p3 [mitochondrion] → atp c10h12n5o13p3 [cytosol] + adp c10h12n5o10p2 [mitochondrion]. ADP/ATP transporter, mitochondrial (EC 2.7.4.6), encoded by Slc25a31 or Slc25a5 or Slc25a4 or Slc25a42 or LOC100761654.
- H+ [cytosol] + (r)-3-hydroxybutanoate [cytosol] ⇌ H+ [mitochondrion] + (r)-3-hydroxybutanoate [mitochondrion]. (R)-3-Hydroxybutanoate mitochondrial transport via H+ symport, no gene assigned.
- nicotinamide [mitochondrion] ⇌ nicotinamide [extracellular space]. BiGGEx08, encoded by Abcc4 or Abcc5.
- H+ [cytosol] + butyrate (n-c4:0) [cytosol] ⇌ H+ [mitochondrion] + butyrate (n-c4:0) [mitochondrion]. Butyrate mitochondrial transport via proton symport, reversible, encoded by Slc16a1.
- H+ [mitochondrion] + choline c5h14no [cytosol] ⇌ H+ [cytosol] + choline c5h14no [mitochondrion]. choline transport via diffusion (cytosol to mitochondria), encoded by Slc44a1.
- chsterol c [lysosome] ⇌ chsterol c [mitochondrion]. cholesterol intracellular transport, encoded by Stard3.
- chsterol c [endoplasmic reticulum] ⇌ chsterol c [mitochondrion]. cholesterol intracellular transport, encoded by Stard3.
- chsterol c [cytosol] ⇌ chsterol c [mitochondrion]. cholesterol intracellular transport, encoded by Stard3.
- ctp c9h12n3o14p3 [cytosol] ⇌ ctp c9h12n3o14p3 [mitochondrion]. CTP diffusion in mitochondrion, encoded by Slc25a36.
- cytidine [cytosol] ⇌ cytidine [mitochondrion]. cytidine facilated transport in mitochondria, encoded by LOC100754792.
- Diacylglycerol [cytosol] → Diacylglycerol [mitochondrion]. diacylglycerol mitochondrion transport, encoded by LOC100765800 or LOC100766093.
- deoxycytidine [cytosol] ⇌ deoxycytidine [mitochondrion]. deoxycytidine facilated transport in mitochondria, encoded by LOC100754792.
- all trans decaprenyl diphosphate [cytosol] ⇌ all trans decaprenyl diphosphate [mitochondrion]. lipid, flip-flop intracellular transport, no gene assigned.
- deoxyguanosine [cytosol] ⇌ deoxyguanosine [mitochondrion]. deoyguanosine transport in mitochondria, no gene assigned.
- H+ [cytosol] + (r)-lactate [cytosol] ⇌ H+ [mitochondrion] + (r)-lactate [mitochondrion]. D-lactate transport, mitochondrial, encoded by Slc16a1.
- adp c10h12n5o10p2 [mitochondrion] + datp c10h12n5o12p3 [cytosol] → adp c10h12n5o10p2 [cytosol] + datp c10h12n5o12p3 [mitochondrion]. dATP transport via ADP antiport, encoded by Slc25a19.
- atp c10h12n5o13p3 [mitochondrion] + datp c10h12n5o12p3 [cytosol] → atp c10h12n5o13p3 [cytosol] + datp c10h12n5o12p3 [mitochondrion]. dATP transport via ATP antiport, encoded by Slc25a19.
- adp c10h12n5o10p2 [mitochondrion] + dutp c9h11n2o14p3 [cytosol] → adp c10h12n5o10p2 [cytosol] + dutp c9h11n2o14p3 [mitochondrion]. dUTP transport via ADP antiport, encoded by Slc25a19.
- atp c10h12n5o13p3 [mitochondrion] + dutp c9h11n2o14p3 [cytosol] → atp c10h12n5o13p3 [cytosol] + dutp c9h11n2o14p3 [mitochondrion]. dUTP transport via ATP antiport, encoded by Slc25a19.
- atp c10h12n5o13p3 [mitochondrion] + dttp c10h13n2o14p3 [cytosol] → atp c10h12n5o13p3 [cytosol] + dttp c10h13n2o14p3 [mitochondrion]. dTTP transport via ATP antiport, encoded by Slc25a19.
- adp c10h12n5o10p2 [mitochondrion] + dttp c10h13n2o14p3 [cytosol] → adp c10h12n5o10p2 [cytosol] + dttp c10h13n2o14p3 [mitochondrion]. dTTP transport via ADP antiport, encoded by Slc25a19.
- adp c10h12n5o10p2 [mitochondrion] + dctp c9h12n3o13p3 [cytosol] → adp c10h12n5o10p2 [cytosol] + dctp c9h12n3o13p3 [mitochondrion]. dCTP transport via ADP antiport, encoded by Slc25a19.
- atp c10h12n5o13p3 [mitochondrion] + dctp c9h12n3o13p3 [cytosol] → atp c10h12n5o13p3 [cytosol] + dctp c9h12n3o13p3 [mitochondrion]. dCTP transport via ATP antiport, encoded by Slc25a19.
- atp c10h12n5o13p3 [mitochondrion] + dgtp c10h12n5o13p3 [cytosol] → atp c10h12n5o13p3 [cytosol] + dgtp c10h12n5o13p3 [mitochondrion]. dGTP transport via ATP antiport, encoded by Slc25a19.
- adp c10h12n5o10p2 [mitochondrion] + dgtp c10h12n5o13p3 [cytosol] → adp c10h12n5o10p2 [cytosol] + dgtp c10h12n5o13p3 [mitochondrion]. dGTP transport via ADP antiport, encoded by Slc25a19.
- H+ [cytosol] + iron (fe2+) [cytosol] → H+ [mitochondrion] + iron (fe2+) [mitochondrion]. iron (II) transport, encoded by Slc25a37 or Slc25a28.
- formate [mitochondrion] ⇌ formate [cytosol]. formate mitochondrial transport, no gene assigned.
- fumarate [cytosol] + sulfite [mitochondrion] ⇌ sulfite [cytosol] + fumarate [mitochondrion]. Fumarate:sulfite antiport, mitochondrial, encoded by Slc25a10.
- fumarate [cytosol] + sulfate [mitochondrion] ⇌ sulfate [cytosol] + fumarate [mitochondrion]. Fumarate:sulfate antiport, mitochondrial, encoded by Slc25a10.
- fumarate [cytosol] + phosphate [mitochondrion] ⇌ phosphate [cytosol] + fumarate [mitochondrion]. fumarate transport, mitochondrial, encoded by Slc25a10.
- fumarate [cytosol] + thiosulfate [mitochondrion] ⇌ fumarate [mitochondrion] + thiosulfate [cytosol]. Fumarate:thiosulfate antiport, mitochondrial, encoded by Slc25a10.
- fumarate [cytosol] + succinate [mitochondrion] ⇌ succinate [cytosol] + fumarate [mitochondrion]. Dicarboxylate/tricarboxylate carrier (fum:succ), mitochondrial, encoded by Slc25a10.
- fumarate [cytosol] + (s)-malate(2-) [mitochondrion] ⇌ (s)-malate(2-) [cytosol] + fumarate [mitochondrion]. Dicarboxylate/tricarboxylate carrier (fum:mal-L), mitochondrial, encoded by Slc25a10.
- 2-oxoglutarate [mitochondrion] + (s)-malate(2-) [cytosol] ⇌ 2-oxoglutarate [cytosol] + (s)-malate(2-) [mitochondrion]. alpha-ketoglutarate/malate transporter, encoded by Slc25a11 or Slc25a10.
- 2-oxoglutarate [cytosol] + cis-aconitate [mitochondrion] ⇌ 2-oxoglutarate [mitochondrion] + cis-aconitate [cytosol]. Mitochondrial Carrier (MC) TCDB:2.A.29.7.2, encoded by Slc25a1.
- cis-aconitate [cytosol] + citrate [mitochondrion] ⇌ citrate [cytosol] + cis-aconitate [mitochondrion]. Mitochondrial Carrier (MC) TCDB:2.A.29.7.2, encoded by Slc25a1.
- cis-aconitate [cytosol] + isocitrate [mitochondrion] ⇌ cis-aconitate [mitochondrion] + isocitrate [cytosol]. Mitochondrial Carrier (MC) TCDB:2.A.29.7.2, encoded by Slc25a1.
- cis-aconitate [mitochondrion] + (s)-malate(2-) [cytosol] ⇌ cis-aconitate [cytosol] + (s)-malate(2-) [mitochondrion]. Mitochondrial Carrier (MC) TCDB:2.A.29.7.2, encoded by Slc25a1.
- cis-aconitate [mitochondrion] + oxalate [cytosol] ⇌ cis-aconitate [cytosol] + oxalate [mitochondrion]. Mitochondrial Carrier (MC) TCDB:2.A.29.7.2, encoded by Slc25a1.
- cis-aconitate [mitochondrion] + phosphoenolpyruvate [cytosol] ⇌ cis-aconitate [cytosol] + phosphoenolpyruvate [mitochondrion]. Mitochondrial Carrier (MC) TCDB:2.A.29.7.2, encoded by Slc25a1.
- succinate [cytosol] + cis-aconitate [mitochondrion] ⇌ succinate [mitochondrion] + cis-aconitate [cytosol]. Mitochondrial Carrier (MC) TCDB:2.A.29.7.2, encoded by Slc25a1.
- succinate [cytosol] + phosphate [mitochondrion] ⇌ phosphate [cytosol] + succinate [mitochondrion]. succinate transport, mitochondrial, encoded by Slc25a10.
- 2-oxoglutarate [cytosol] + succinate [mitochondrion] ⇌ 2-oxoglutarate [mitochondrion] + succinate [cytosol]. Dicarboxylate/tricarboxylate carrier (akg:succ), mitochondrial, encoded by Slc25a10.
- 2-oxoglutarate [cytosol] + citrate [mitochondrion] ⇌ 2-oxoglutarate [mitochondrion] + citrate [cytosol]. Mitochondrial Carrier (MC) TCDB:2.A.29.7.2, encoded by Slc25a1.
- 2-oxoglutarate [cytosol] + cis-aconitate(3-); (1z)-prop-1-ene-1,2,3-tricarboxylat [mitochondrion] ⇌ 2-oxoglutarate [mitochondrion] + cis-aconitate(3-); (1z)-prop-1-ene-1,2,3-tricarboxylat [cytosol]. Mitochondrial Carrier (MC) TCDB:2.A.29.7.2, encoded by Slc25a1.
- citrate [mitochondrion] + cis-aconitate(3-); (1z)-prop-1-ene-1,2,3-tricarboxylat [cytosol] ⇌ citrate [cytosol] + cis-aconitate(3-); (1z)-prop-1-ene-1,2,3-tricarboxylat [mitochondrion]. Mitochondrial Carrier (MC) TCDB:2.A.29.7.2, encoded by Slc25a1.
- succinate [cytosol] + cis-aconitate(3-); (1z)-prop-1-ene-1,2,3-tricarboxylat [mitochondrion] ⇌ succinate [mitochondrion] + cis-aconitate(3-); (1z)-prop-1-ene-1,2,3-tricarboxylat [cytosol]. Mitochondrial Carrier (MC) TCDB:2.A.29.7.2, encoded by Slc25a1.
- (s)-malate(2-) [cytosol] + cis-aconitate(3-); (1z)-prop-1-ene-1,2,3-tricarboxylat [mitochondrion] ⇌ (s)-malate(2-) [mitochondrion] + cis-aconitate(3-); (1z)-prop-1-ene-1,2,3-tricarboxylat [cytosol]. Mitochondrial Carrier (MC) TCDB:2.A.29.7.2, encoded by Slc25a1.
- oxalate [cytosol] + cis-aconitate(3-); (1z)-prop-1-ene-1,2,3-tricarboxylat [mitochondrion] ⇌ oxalate [mitochondrion] + cis-aconitate(3-); (1z)-prop-1-ene-1,2,3-tricarboxylat [cytosol]. Mitochondrial Carrier (MC) TCDB:2.A.29.7.2, encoded by Slc25a1.
- H+ [cytosol] + 2-oxoglutarate [mitochondrion] + cis-aconitate(3-); (1z)-prop-1-ene-1,2,3-tricarboxylat [cytosol] → H+ [mitochondrion] + 2-oxoglutarate [cytosol] + cis-aconitate(3-); (1z)-prop-1-ene-1,2,3-tricarboxylat [mitochondrion]. Mitochondrial Carrier (MC) TCDB:2.A.29.7.2, encoded by Slc25a1.
- phosphoenolpyruvate [cytosol] + cis-aconitate(3-); (1z)-prop-1-ene-1,2,3-tricarboxylat [mitochondrion] ⇌ phosphoenolpyruvate [mitochondrion] + cis-aconitate(3-); (1z)-prop-1-ene-1,2,3-tricarboxylat [cytosol]. Mitochondrial Carrier (MC) TCDB:2.A.29.7.2, encoded by Slc25a1.
- H+ [cytosol] + succinate [mitochondrion] + cis-aconitate(3-); (1z)-prop-1-ene-1,2,3-tricarboxylat [cytosol] → H+ [mitochondrion] + succinate [cytosol] + cis-aconitate(3-); (1z)-prop-1-ene-1,2,3-tricarboxylat [mitochondrion]. Mitochondrial Carrier (MC) TCDB:2.A.29.7.2, encoded by Slc25a1.
- succinate [cytosol] + sulfate [mitochondrion] ⇌ succinate [mitochondrion] + sulfate [cytosol]. Mitochondrial Carrier (MC) TCDB:2.A.29.2.2, encoded by Slc25a10.
- sulfate [mitochondrion] + (s)-malate(2-) [cytosol] ⇌ sulfate [cytosol] + (s)-malate(2-) [mitochondrion]. Malate:sulfate antiport, mitochondrial, encoded by Slc25a10.
- citrate [cytosol] + (s)-malate(2-) [mitochondrion] ⇌ citrate [mitochondrion] + (s)-malate(2-) [cytosol]. citrate transport, mitochondrial, encoded by Slc25a1.

Subsystem: TRANSPORT, MITOCHONDRIAL